Cardiolipin Biosynthesis CL(18:1(9Z)/18:1(9Z)/20:0/20:1(11Z)) (SMP0099364, PW100387)

Organism: Drosophila melanogaster
Category: Metabolic

Description:
Cardiolipin (CL) is an important component of the inner mitochondrial membrane where it constitutes about 20% of the total lipid composition. It is essential for the optimal function of numerous enzymes that are involved in mitochondrial energy metabolism (Wikipedia). Cardiolipin biosynthesis occurs mainly in the mitochondria, but there also exists an alternative synthesis route for CDP-diacylglycerol that takes place in the endoplasmic reticulum. This second route may supplement this pathway. All membrane-localized enzymes are coloured dark green in the image. First, dihydroxyacetone phosphate (or glycerone phosphate) from glycolysis is used by the cytosolic enzyme glycerol-3-phosphate dehydrogenase [NAD(+)] to synthesize sn-glycerol 3-phosphate. Second, the mitochondrial outer membrane enzyme glycerol-3-phosphate acyltransferase esterifies an acyl-group to the sn-1 position of sn-glycerol 3-phosphate to form 1-acyl-sn-glycerol 3-phosphate (lysophosphatidic acid or LPA). Third, the enzyme 1-acyl-sn-glycerol-3-phosphate acyltransferase converts LPA into phosphatidic acid (PA or 1,2-diacyl-sn-glycerol 3-phosphate) by esterifying an acyl-group to the sn-2 position of the glycerol backbone. PA is then transferred to the inner mitochondrial membrane to continue cardiolipin synthesis. Fourth, magnesium-dependent phosphatidate cytidylyltransferase catalyzes the conversion of PA into CDP-diacylglycerol. Fifth, CDP-diacylglycerol--glycerol-3-phosphate 3-phosphatidyltransferase synthesizes phosphatidylglycerophosphate (PGP). Sixth, phosphatidylglycerophosphatase and protein-tyrosine phosphatase dephosphorylates PGP to form phosphatidylglycerol (PG). Last, cardiolipin synthase catalyzes the synthesis of cardiolipin by transferring a phosphatidyl group from a second CDP-diacylglycerol to PG. It requires a divalent metal cation cofactor.

Proteins:
Phosphatidate cytidylyltransferase (CdsA-RA, B6IDT4); BcDNA.GH07066 (mino, Q9Y137); 1-acyl-sn-glycerol-3-phosphate acyltransferase (Agpat1, Q9VYJ4); Glycerol-3-phosphate dehydrogenase [NAD(+)], cytoplasmic (Gpdh, Q9VML0); CDP-diacylglycerol--glycerol-3-phosphate 3-phosphatidyltransferase (PL D, Q9VE36); Phosphatidylglycerophosphatase and protein-tyrosine phosphatase 1 (PTPMT1, Q9VCI6); Probable cardiolipin synthase (CMP-forming) (CLS, Q9VBN4)

Metabolites:
CDP-DG(18:1(9Z)/18:1(9Z)); CDP-DG(20:0/20:1(11Z)); CL(18:1(9Z)/18:1(9Z)/20:0/20:1(11Z)); Coenzyme A; Cytidine monophosphate; Cytidine triphosphate; Dihydroxyacetone phosphate; Glycerol 3-phosphate; Hydrogen Ion; LPA(18:1(9Z)/0:0); NAD; NADH; Oleoyl-CoA; PA(18:1(9Z)/18:1(9Z)); PG(18:1(9Z)/18:1(9Z)); PGP(18:1(9Z)/18:1(9Z)); Phosphate; Pyrophosphate; Water

Steps:
1. NADH + Dihydroxyacetone phosphate + Hydrogen Ion => NAD + Glycerol 3-phosphate; catalyst: Glycerol-3-phosphate dehydrogenase [NAD(+)], cytoplasmic (Gpdh)
2. Oleoyl-CoA + Glycerol 3-phosphate => Coenzyme A + LPA(18:1(9Z)/0:0); catalyst: BcDNA.GH07066 (mino)
3. LPA(18:1(9Z)/0:0) + Oleoyl-CoA => Coenzyme A + PA(18:1(9Z)/18:1(9Z)); catalyst: 1-acyl-sn-glycerol-3-phosphate acyltransferase (Agpat1)
4. Transport: PA(18:1(9Z)/18:1(9Z)) [Mitochondrial Outer Membrane] => PA(18:1(9Z)/18:1(9Z)) [Mitochondrial Inner Membrane]
5. Cytidine triphosphate + PA(18:1(9Z)/18:1(9Z)) => CDP-DG(18:1(9Z)/18:1(9Z)) + Pyrophosphate; catalyst: Phosphatidate cytidylyltransferase (CdsA-RA); EC 2.7.7.41
6. CDP-DG(18:1(9Z)/18:1(9Z)) + Glycerol 3-phosphate => Cytidine monophosphate + PGP(18:1(9Z)/18:1(9Z)); catalyst: CDP-diacylglycerol--glycerol-3-phosphate 3-phosphatidyltransferase (PL D); EC 2.7.8.5
7. Water + PGP(18:1(9Z)/18:1(9Z)) => PG(18:1(9Z)/18:1(9Z)) + Phosphate; catalyst: Phosphatidylglycerophosphatase and protein-tyrosine phosphatase 1 (PTPMT1)
8. CDP-DG(20:0/20:1(11Z)) + PG(18:1(9Z)/18:1(9Z)) => Cytidine monophosphate + CL(18:1(9Z)/18:1(9Z)/20:0/20:1(11Z)); catalyst: Probable cardiolipin synthase (CMP-forming) (CLS)

Linked pathways:
Glycolysis via Dihydroxyacetone phosphate